filtered-Reactions.tbl (DriesClose/Validation-PaRMMoSaHN): glycerol degradation III
Organism: an organism or community that the file does not name
6 reactions and 5 genes.

- Glycerol → H2O + 3-Hydroxypropanal in the cytosol. glycerol hydro-lyase (3-hydroxypropanal-forming) (EC 4.2.1.30), encoded by HFBJIN_01690 or HFBJIN_03950.
- NAD + 1,3-Propanediol ⇌ H+ + NADH + 3-Hydroxypropanal in the cytosol. propane-1,3-diol:NAD+ 1-oxidoreductase (EC 1.1.1.202), encoded by HFBJIN_01535 or HFBJIN_10030 or HFBJIN_23140.
- Glycerol → H2O + Lactaldehyde in the cytosol. Glycerol hydro-lyase (EC 4.2.1.30), encoded by HFBJIN_01690 or HFBJIN_03950.
- H+ + NADH + Propanal ⇌ NAD + Optal in the cytosol. Propane-1,3-diol:NAD+ 1-oxidoreductase (EC 1.1.1.1), encoded by HFBJIN_01535 or HFBJIN_10030 or HFBJIN_23140.
- Glycerol → H2O + L-Lactaldehyde in the cytosol. Glycerol hydro-lyase (EC 4.2.1.30), encoded by HFBJIN_01690 or HFBJIN_03950.
- Glycerol → H2O + D-Lactaldehyde in the cytosol. Glycerol hydro-lyase (EC 4.2.1.30), encoded by HFBJIN_01690 or HFBJIN_03950.